Cardiolipin Biosynthesis CL(17:0cycw7/10:0(3-OH)/10:0/10:0) (SMP0669335)

Organism: Escherichia coli (strain ATCC 8739 / DSM 1576 / Crooks)
Category: Metabolite Pathway / Metabolic
Propagated by homology from SMP0641502

Description:
Phospholipids are membrane components in E. coli. The major phospholipids of E. coli are phosphatidylethanolamine, phosphatidylglycerol, and cardiolipin. All phospholipids contain sn-glycerol-3-phosphate esterified with fatty acids at the sn-1 and sn-2 positions. The reaction starts from a glycerone phosphate (dihydroxyacetone phosphate) produced in glycolysis. The glycerone phosphate is transformed into an sn-glycerol 3-phosphate (glycerol 3 phosphate) by NADPH-driven glycerol-3-phosphate dehydrogenase. sn-Glycerol 3-phosphate is transformed to a 1-acyl-sn-glycerol 3-phosphate (lysophosphatidic acid). This can be achieved by an sn-glycerol-3-phosphate acyltransferase that interacts either with a long-chain acyl-CoA or with an acyl-[acp]. The 1-acyl-sn-glycerol 3-phosphate is transformed into a 1,2-diacyl-sn-glycerol 3-phosphate (phosphatidic acid) through a 1-acylglycerol-3-phosphate O-acyltransferase. This compound is then converted into a CPD-diacylglycerol through a CTP phosphatidate cytididyltransferase. CPD-diacylglycerol can be transformed either into an L-1-phosphatidylserine or an L-1-phosphatidylglycerol-phosphate through a phosphatidylserine synthase or a phosphatidylglycerophosphate synthase, respectively. The L-1-phosphatidylserine transforms into L-1-phosphatidylethanolamine through a phosphatidylserine decarboxylase. On the other hand, L-1-phosphatidylglycerol-phosphate gets transformed into an L-1-phosphatidyl-glycerol through a phosphatidylglycerophosphatase. These 2 products combine to produce a cardiolipin and an ethanolamine. The L-1 phosphatidyl-glycerol can also interact with cardiolipin synthase resulting in a glycerol and a cardiolipin.

References:
PMID 8041620, PMID 9278503, PMID 16738553, PMID 10074094, PMID 6251087, PMID 6997313, PMID 1557036, PMID 2995358